585528.11 (emmamglass/bacterialvaginosis_interactions): Selenocompound metabolism
Organism: Gardnerella vaginalis ATCC 14018 = JCM 11026
4 reactions and 11 genes.
The model file names no subsystems; reactions are grouped by the subsystem or pathway that their identifiers have in BiGG, VMH, KEGG or MetaCyc, so a group may be only a fragment of its pathway.
The model names genes by KEGG entries, such as daa:AKL17_2636. These are probably homologs, not this organism's own genes.

- 5-Methyltetrahydropteroyltri-L-glutamate + Selenohomocysteine <-> Tetrahydropteroyltri-L-glutamate + Selenomethionine in the cytosol. 5-methyltetrahydropteroyltri-L-glutamate:L-selenohomocysteine Se-methyltransferase (EC 2.1.1.13, 2.1.1.14), encoded by daa:AKL17_2636 or gvh:HMPREF9231_0819.
- Selenate + ATP <-> PPi + Adenylylselenate in the cytosol. ATP:selenate adenylyltransferase (EC 2.7.7.4), encoded by rpe:RPE_1761 or gak:X907_0578 or azt:TSH58p_03810 or pmob:HG718_01310 or abq:ABAZ39_06030.
- Selenite + 3 NADPH + 4 H+ <-> 3 H2O + 3 NADP + Selenide in the cytosol. Hydrogen selenide:NADP+ oxidoreductase (EC 1.8.1.-, 1.8.1.9), encoded by gvg:HMPREF0421_20118 or tvo:TVG1183005 or cmr:Cycma_1744 or tsm:ASU32_13775.
- Methylselenic acid + 2 NADPH + 3 H+ <-> Methaneselenol + 2 H2O + 2 NADP in the cytosol. methaneselenol:NADP+ oxidoreductase (EC 1.8.1.9), encoded by gvg:HMPREF0421_20118 or tvo:TVG1183005 or cmr:Cycma_1744 or tsm:ASU32_13775.